One subsystem of Model Exported from COBRA Toolbox (emilpaulitz/PCM), a genome-scale metabolic model of Arabidopsis thaliana: 3 reactions and 3 genes.

reaction | equation | compartment | EC | gene rule | PMID
sulfoquinovosyl transferase | UDP-6-sulfoquinovose [chloroplast] + [GL0201] DG(18:1(9Z)/16:0), prokaryotic [chloroplastMembrane] → Uridine diphosphate [chloroplast] + H+, proton [chloroplast] + [GL0501] SQDG(18:1(9Z)/16:0), prokaryotic [chloroplastMembrane] | several | 2.4.1.- | lcl_NC_052612.1_prot_XP_039168205.1_1266 | -
omega-6 fatty acid desaturase, chloroplastic | O2, oxygen [chloroplast] + 2 H+, proton [chloroplast] + 2 Reduced ferredoxin [chloroplast] + [GL0501] SQDG(18:1(9Z)/16:0), prokaryotic [chloroplastMembrane] → 2 H2O, water [chloroplast] + 2 Oxidized ferredoxin [chloroplast] + [GL0501] SQDG(18:2(9Z,12Z)/16:0), prokaryotic [chloroplastMembrane] | several | 1.14.19.23 | lcl_NC_052614.1_prot_XP_039165320.1_1448 | -
sn-2 acyl-lipid omega-3 desaturase, chloroplastic | O2, oxygen [chloroplast] + 2 H+, proton [chloroplast] + 2 Reduced ferredoxin [chloroplast] + [GL0501] SQDG(18:2(9Z,12Z)/16:0), prokaryotic [chloroplastMembrane] → 2 H2O, water [chloroplast] + 2 Oxidized ferredoxin [chloroplast] + [GL0501] SQDG(18:3(9Z,12Z,15Z)/16:0), prokaryotic [chloroplastMembrane] | several | 1.14.19.35 | LOC104421444 | 15545277

Genes: lcl_NC_052614.1_prot_XP_039165320.1_1448, LOC104421444, lcl_NC_052612.1_prot_XP_039168205.1_1266

Subsystem: sulfolipid synthesis, prokaryotic pathway